A KEGG organism pathway
Organism: Dehalococcoides mccartyi GY50 (Prokaryotes > Bacteria > Chloroflexota > Dehalococcoides)
The steps and any description are KEGG's general ones. This genome's genes are matched to them by orthology.

## Genes
  rpsB (GY50_0302): 30S ribosomal protein S2 [K02967]
  rpsC (GY50_0406): 30S ribosomal protein S3 [K02982]
  rpsD (GY50_0427): 30S ribosomal protein S4 [K02986]
  rpsE (GY50_0417): 30S ribosomal protein S5 [K02988]
  rpsF (GY50_0932): 30S ribosomal protein S6 [K02990]
  rpsG (GY50_0396): 30S ribosomal protein S7 [K02992]
  rpsH (GY50_0414): 30S ribosomal protein S8 [K02994]
  rpsI (GY50_0432): 30S ribosomal protein S9 [K02996]
  rpsJ (GY50_0399): 30S ribosomal protein S10 [K02946]
  rpsK (GY50_0426): 30S ribosomal protein S11 [K02948]
  rpsL (GY50_0395): 30S ribosomal protein S12 [K02950]
  rpsM (GY50_0425): 30S ribosomal protein S13 [K02952]
  rpsN (GY50_0413): 30S ribosomal protein S14 [K02954]
  rpsO (GY50_0851): 30S ribosomal protein S15 [K02956]
  rpsP (GY50_0493): 30S ribosomal protein S16 [K02959]
  rpsQ (GY50_0409): 30S ribosomal protein S17 [K02961]
  rpsR (GY50_0930): 30S ribosomal protein S18 [K02963]
  rpsS (GY50_0404): 30S ribosomal protein S19 [K02965]
  rpsT (GY50_1534): 30S ribosomal protein S20 [K02968]
  rpsU (GY50_0277): 30S ribosomal protein S21 [K02970]
  rplA (GY50_0874): 50S ribosomal protein L1 [K02863]
  rplB (GY50_0403): 50S ribosomal protein L2 [K02886]
  rplC (GY50_0400): 50S ribosomal protein L3 [K02906]
  rplD (GY50_0401): 50S ribosomal protein L4 [K02926]
  rplE (GY50_0412): 50S ribosomal protein L5 [K02931]
  rplF (GY50_0415): 50S ribosomal protein L6P/L9E [K02933]
  rplL (GY50_0872): 50S ribosomal protein L7/L12 [K02935]
  rplI (GY50_0467): 50S ribosomal protein L9 [K02939]
  rplJ (GY50_0873): 50S ribosomal protein L10 [K02864]
  rplK (GY50_0875): 50S ribosomal protein L11 [K02867]
  rplM (GY50_0431): 50S ribosomal protein L13 [K02871]
  rplN (GY50_0410): 50S ribosomal protein L14 [K02874]
  rplO (GY50_0419): 50S ribosomal protein L15 [K02876]
  rplP (GY50_0407): 50S ribosomal protein L16 [K02878]
  rplQ (GY50_0429): 50S ribosomal protein L17 [K02879]
  rplR (GY50_0416): 50S ribosomal protein L18 [K02881]
  rplS (GY50_0265): 50S ribosomal protein L19 [K02884]
  rplT (GY50_0635): 50S ribosomal protein L20 [K02887]
  rplU (GY50_1162): 50S ribosomal protein L21 [K02888]
  rplV (GY50_0405): 50S ribosomal protein L22 [K02890]
  rplW (GY50_0402): 50S ribosomal protein L23 [K02892]
  rplX (GY50_0411): 50S ribosomal protein L24 [K02895]
  ctc (GY50_1284): 50S ribosomal protein L25 (general stress protein Ctc) [K02897]
  rpmA (GY50_1163): 50S ribosomal protein L27 [K02899]
  rpmB (GY50_1093): 50S ribosomal protein L28 [K02902]
  rpmC (GY50_0408): 50S ribosomal protein L29 [K02904]
  rpmD (GY50_0418): 50S ribosomal protein L30/L7E [K02907]
  rpmE (GY50_1164): 50S ribosomal protein L31 [K02909]
  rpmF (GY50_1107): 50S ribosomal protein L32 [K02911]
  rpmH (GY50_0929): 50S ribosomal protein L34 [K02914]
  rpmI (GY50_0636): 50S ribosomal protein L35 [K02916]
  rpmJ (GY50_0424): 50S ribosomal protein L36 [K02919]
  rrsA (GY50_r031): 16S ribosomal RNA [K01977]
  rrlA (GY50_r001): 23S ribosomal RNA [K01980]
  rrfA (GY50_r002): 5S ribosomal RNA [K01985]

The pathway described above: Ribosome - Dehalococcoides mccartyi GY50
KEGG pathway dmg03010
Class: Genetic Information Processing > Translation
